Pathway: Pyrimidine metabolism - Rhodopseudomonas palustris BisB5
KEGG pathway rpd00240
Organism: Rhodopseudomonas palustris BisB5 (Prokaryotes > Bacteria > Alphaproteobacteria > Rhodopseudomonas)
Derived from the reference map by orthology, which does not show that the pathway is active here.
Class: Metabolism > Nucleotide metabolism

Pyrimidine ribonucleotide biosynthesis, UMP => UDP/UTP,CDP/CTP (module M00052, complete in this genome):
Step 1: UMP <=> UDP. ATP + UMP <=> ADP + UDP (R00158, EC 2.7.4.22). Catalysed by uridylate kinase: RPD_2855.
Step 2: UDP <=> UTP. ATP + UDP <=> ADP + UTP (R00156, EC 2.7.4.6). Catalysed by nucleoside-diphosphate kinase: RPD_2961.
Step 3: UTP => CTP. ATP + UTP + Ammonia <=> ADP + Orthophosphate + CTP (R00571, EC 6.3.4.2). Catalysed by CTP synthase: RPD_2824. Alternatively: ATP + UTP + L-Glutamine + H2O <=> ADP + Orthophosphate + CTP + L-Glutamate (R00573, EC 6.3.4.2). Catalysed by CTP synthase: RPD_2824.
Step 4: CTP <=> CDP. ATP + CDP <=> ADP + CTP (R00570, EC 2.7.4.6). Catalysed by nucleoside-diphosphate kinase: RPD_2961.

De novo pyrimidine biosynthesis, glutamine (+ PRPP) => UMP (module M00051, partly present):
Step 1: L-Glutamine => Carbamoyl phosphate. 2 ATP + L-Glutamine + HCO3- + H2O <=> 2 ADP + Orthophosphate + L-Glutamate + Carbamoyl phosphate (R00575, EC 6.3.5.5). Catalysed by carbamoyl-phosphate synthase large subunit: RPD_1457; carbamoyl-phosphate synthase small subunit: RPD_3986.
Step 2: Carbamoyl phosphate => N-Carbamoyl-L-aspartate. Carbamoyl phosphate + L-Aspartate <=> Orthophosphate + N-Carbamoyl-L-aspartate (R01397, EC 2.1.3.2). Catalysed by aspartate carbamoyltransferase catalytic subunit: RPD_3028.
Step 3: N-Carbamoyl-L-aspartate <=> (S)-Dihydroorotate. (S)-Dihydroorotate + H2O <=> N-Carbamoyl-L-aspartate (R01993, EC 3.5.2.3). Catalysed by dihydroorotase: RPD_1239, RPD_3029.
Step 4: (S)-Dihydroorotate <=> Orotate. (S)-Dihydroorotate + Quinone <=> Orotate + Hydroquinone (R01868, EC 1.3.5.2). Catalysed by dihydroorotate dehydrogenase: RPD_0788.
Step 5: Orotate + 5-Phospho-alpha-D-ribose 1-diphosphate <=> Orotidine 5'-phosphate. Orotidine 5'-phosphate + Diphosphate <=> Orotate + 5-Phospho-alpha-D-ribose 1-diphosphate (R01870, EC 2.4.2.10). Catalysed by orotate phosphoribosyltransferase: RPD_0955.
Step 6: Orotidine 5'-phosphate => UMP. Orotidine 5'-phosphate <=> UMP + CO2 (R00965, EC 4.1.1.23). Catalysed by orotidine-5'-phosphate decarboxylase: RPD_0387.

Pyrimidine deoxyribonucleotide biosynthesis, UDP => dTTP (module M00938, partly present):
Step 1: UDP => dUDP. dUDP + Thioredoxin disulfide + H2O <=> Thioredoxin + UDP (R02018, EC 1.17.4.1). Catalysed by ribonucleoside-diphosphate reductase alpha chain: RPD_2912.
Step 2: dUDP <=> dUTP. ATP + dUDP <=> ADP + dUTP (R02331, EC 2.7.4.6). Catalysed by nucleoside-diphosphate kinase: RPD_2961.
Step 3: dUTP => dUMP. dUTP + H2O <=> dUMP + Diphosphate (R02100, EC 3.6.1.23). Catalysed by dUTP diphosphatase: RPD_0208.
Step 4: dUMP => dTMP. dUMP + 5,10-Methylenetetrahydrofolate <=> Dihydrofolate + dTMP (R02101, EC 2.1.1.45). Catalysed by thymidylate synthase: RPD_3354.
Step 5: dTMP => dTDP. ATP + dTMP <=> ADP + dTDP (R02094, EC 2.7.4.9). Catalysed by dTMP kinase: RPD_2715.
Step 6: dTDP <=> dTTP. ATP + dTDP <=> ADP + dTTP (R02093, EC 2.7.4.6). Catalysed by nucleoside-diphosphate kinase: RPD_2961.

Deoxyribonucleotide biosynthesis, ADP/GDP/CDP/UDP => dATP/dGTP/dCTP/dUTP (module M00053, partly present):
Step 1: ADP => dADP. dADP + Thioredoxin disulfide + H2O <=> Thioredoxin + ADP (R02017, EC 1.17.4.1). Catalysed by ribonucleoside-diphosphate reductase alpha chain: RPD_2912.
Step 2: dADP => dATP. ATP + dADP <=> ADP + dATP (R01137, EC 2.7.4.6). Catalysed by nucleoside-diphosphate kinase: RPD_2961.
Step 3: New starting compound: GDP => dGDP. dGDP + Thioredoxin disulfide + H2O <=> GDP + Thioredoxin (R02019, EC 1.17.4.1). Catalysed by ribonucleoside-diphosphate reductase alpha chain: RPD_2912.
Step 4: dGDP => dGTP. ATP + dGDP <=> ADP + dGTP (R01857, EC 2.7.4.6). Catalysed by nucleoside-diphosphate kinase: RPD_2961.
Step 5: New starting compound: CDP => dCDP. dCDP + Thioredoxin disulfide + H2O <=> Thioredoxin + CDP (R02024, EC 1.17.4.1). Catalysed by ribonucleoside-diphosphate reductase alpha chain: RPD_2912.
Step 6: dCDP <=> dCTP. ATP + dCDP <=> ADP + dCTP (R02326, EC 2.7.4.6). Catalysed by nucleoside-diphosphate kinase: RPD_2961.
Step 7: New starting compound: UDP => dUDP. Reaction R02018 (RPD_2912), as in step 1 of module M00938.
Step 8: dUDP <=> dUTP. Reaction R02331 (RPD_2961), as in step 2 of module M00938.

Further reactions:
  3-Ureidopropionate => beta-Alanine. 3-Ureidopropionate + H2O <=> beta-Alanine + CO2 + Ammonia (R00905, EC 3.5.1.6). Catalysed by beta-ureidopropionase / N-carbamoyl-L-amino-acid hydrolase: RPD_1844.
  (R)-3-Ureidoisobutyrate => (R)-3-Amino-2-methylpropanoate. (R)-3-Ureidoisobutyrate + H2O <=> (R)-3-Amino-2-methylpropanoate + CO2 + Ammonia (R04666, EC 3.5.1.6). Catalysed by beta-ureidopropionase / N-carbamoyl-L-amino-acid hydrolase: RPD_1844.
  UMP => Uridine. UMP + H2O <=> Uridine + Orthophosphate (R00963, EC 3.1.3.5). Catalysed by 5'-nucleotidase: RPD_4302; 5'/3'-nucleotidase: RPD_2784.
  dUMP => dUDP. ATP + dUMP <=> ADP + dUDP (R02098, EC 2.7.4.9). Catalysed by dTMP kinase: RPD_2715.
  dUMP => Deoxyuridine. dUMP + H2O <=> Deoxyuridine + Orthophosphate (R02102, EC 3.1.3.5, 3.1.3.89). Catalysed by 5'-nucleotidase: RPD_4302; 5'/3'-nucleotidase: RPD_2784; 5'-nucleotidase: RPD_1235.
  Deoxyuridine <=> Uracil. Deoxyuridine + Orthophosphate <=> Uracil + 2-Deoxy-D-ribose 1-phosphate (R02484, EC 2.4.2.4). Catalysed by thymidine phosphorylase: RPD_1443.
  dTMP => Thymidine. dTMP + H2O <=> Thymidine + Orthophosphate (R01569, EC 3.1.3.5, 3.1.3.89). Catalysed by 5'-nucleotidase: RPD_4302; 5'/3'-nucleotidase: RPD_2784; 5'-nucleotidase: RPD_1235.
  Thymidine <=> Thymine + 2-Deoxy-D-ribose 1-phosphate. Thymidine + Orthophosphate <=> Thymine + 2-Deoxy-D-ribose 1-phosphate (R01570, EC 2.4.2.4). Catalysed by thymidine phosphorylase: RPD_1443.
  dTTP => dTMP. dTTP + H2O <=> dTMP + Diphosphate (R11323, EC 3.6.1.9). Catalysed by nucleoside triphosphate diphosphatase: RPD_2752.
  UTP => UMP. UTP + H2O <=> UMP + Diphosphate (R00662, EC 3.6.1.9). Catalysed by nucleoside triphosphate diphosphatase: RPD_2752.
  CTP => CMP. CTP + H2O <=> CMP + Diphosphate (R00515, EC 3.6.1.9). Catalysed by nucleoside triphosphate diphosphatase: RPD_2752.
  CMP => Cytidine. CMP + H2O <=> Cytidine + Orthophosphate (R00511, EC 3.1.3.5). Catalysed by 5'-nucleotidase: RPD_4302; 5'/3'-nucleotidase: RPD_2784.
  CMP <=> CDP. ATP + CMP <=> ADP + CDP (R00512, EC 2.7.4.25). Catalysed by CMP/dCMP kinase: RPD_0191.
  dCMP => Deoxycytidine. dCMP + H2O <=> Deoxycytidine + Orthophosphate (R01664, EC 3.1.3.5, 3.1.3.89). Catalysed by 5'-nucleotidase: RPD_4302; 5'/3'-nucleotidase: RPD_2784; 5'-nucleotidase: RPD_1235.
  dCMP <=> dCDP. ATP + dCMP <=> ADP + dCDP (R01665, EC 2.7.4.25). Catalysed by CMP/dCMP kinase: RPD_0191.
  2'-Deoxy-5-hydroxymethylcytidine-5'-diphosphate => 2'-Deoxy-5-hydroxymethylcytidine-5'-triphosphate. 2'-Deoxy-5-hydroxymethylcytidine-5'-diphosphate + ATP <=> 2'-Deoxy-5-hydroxymethylcytidine-5'-triphosphate + ADP (R00139, EC 2.7.4.6). Catalysed by nucleoside-diphosphate kinase: RPD_2961.
  Deoxycytidine => Deoxyuridine. Deoxycytidine + H2O <=> Deoxyuridine + Ammonia (R02485, EC 3.5.4.5). Catalysed by cytidine deaminase: RPD_4168.
  dCTP => dUTP. dCTP + H2O <=> dUTP + Ammonia (R02325, EC 3.5.4.13). Catalysed by dCTP deaminase: RPD_0904.
  Cytidine => Uridine. Cytidine + H2O <=> Uridine + Ammonia (R01878, EC 3.5.4.5). Catalysed by cytidine deaminase: RPD_4168.
  2',3'-Cyclic UMP => 3'-UMP. 2',3'-Cyclic UMP + H2O <=> 3'-UMP (R03538, EC 3.1.4.16). Catalysed by 2',3'-cyclic-nucleotide 2'-phosphodiesterase: RPD_4179.
  3'-UMP => Uridine. 3'-UMP + H2O <=> Uridine + Orthophosphate (R01877, EC 3.1.3.6). Catalysed by 5'/3'-nucleotidase: RPD_2784.
  2',3'-Cyclic CMP => 3'-CMP. 2',3'-Cyclic CMP + H2O <=> 3'-CMP (R03929, EC 3.1.4.16). Catalysed by 2',3'-cyclic-nucleotide 2'-phosphodiesterase: RPD_4179.
  3'-CMP => Cytidine. 3'-CMP + H2O <=> Cytidine + Orthophosphate (R02370, EC 3.1.3.6). Catalysed by 5'/3'-nucleotidase: RPD_2784.

Modules complete in this genome:
  Pyrimidine ribonucleotide biosynthesis, UMP => UDP/UTP,CDP/CTP (M00052)
